Organism: Homo sapiens
Category: Metabolite Pathway / Metabolic

## Description
A triglyceride (TG, triacylglycerol, TAG, or triacylglyceride) is an ester derived from glycerol and three fatty acids. Triglycerides are the main constituents of body fat in humans and other animals, as well as vegetable fat. They are also present in the blood to enable the bidirectional transference of adipose fat and blood glucose from the liver, and are a major component of human skin oils. (Wikipedia) De novo biosynthesis of triglycerides is also known as the phosphatidic acid pathway, and it is mainly associated with the liver and adipose tissue. All membrane-localized enzymes are coloured dark green in the image. First, dihydroxyacetone phosphate (or glycerone phosphate) from glycolysis is used by the cytosolic enzyme glycerol-3-phosphate dehydrogenase [NAD(+)] to synthesize sn-glycerol 3-phosphate. Second, the mitochondrial outer membrane enzyme glycerol-3-phosphate acyltransferase esterifies an acyl-group to the sn-1 position of sn-glycerol 3-phosphate to form 1-acyl-sn-glycerol 3-phosphate (lysophosphatidic acid or LPA). The next three steps are localized to the endoplasmic reticulum membrane. The enzyme 1-acyl-sn-glycerol-3-phosphate acyltransferase converts LPA into phosphatidic acid (1,2-diacyl-sn-glycerol 3-phosphate) by esterifying an acyl-group to the sn-2 position of the glycerol backbone. Next, magnesium-dependent phosphatidate phosphatase catalyzes the conversion of phosphatidic acid into diacylglycerol. Last, the enzyme diacylglycerol O-acyltransferase synthesizes triacylglycerol from diacylglycerol and a fatty acyl-CoA.

## Steps
1. NADH + Dihydroxyacetone phosphate + Hydrogen Ion => NAD + Glycerol 3-phosphate; catalysed by Glycerol-3-phosphate dehydrogenase [NAD(+)], cytoplasmic (GPD1)
2. Tetracosanoyl-CoA + Glycerol 3-phosphate => Coenzyme A + LPA(24:0/0:0); catalysed by Glycerol-3-phosphate acyltransferase 1, mitochondrial (GPAM)
3. LPA(24:0/0:0) + gamma-Linolenoyl-CoA => Coenzyme A + PA(24:0/18:3(6Z,9Z,12Z)); catalysed by 1-acyl-sn-glycerol-3-phosphate acyltransferase alpha (AGPAT1)
4. Water + PA(24:0/18:3(6Z,9Z,12Z)) => DG(24:0/18:3(6Z,9Z,12Z)/0:0) + Phosphate; catalysed by Phosphatidate phosphatase LPIN1 (LPIN1)
5. DG(24:0/18:3(6Z,9Z,12Z)/0:0) + alpha-Linolenoyl-CoA => Coenzyme A + TG(24:0/18:3(6Z,9Z,12Z)/18:3(9Z,12Z,15Z)); catalysed by Diacylglycerol O-acyltransferase 1 (DGAT1)

## Linked pathways
Glycolysis via Dihydroxyacetone phosphate

## Proteins
Glycerol-3-phosphate acyltransferase 1, mitochondrial (GPAM, Q9HCL2); Glycerol-3-phosphate dehydrogenase [NAD(+)], cytoplasmic (GPD1, P21695); 1-acyl-sn-glycerol-3-phosphate acyltransferase alpha (AGPAT1, Q99943); Diacylglycerol O-acyltransferase 1 (DGAT1, O75907); Phosphatidate phosphatase LPIN1 (LPIN1, Q14693)

## Metabolites
Coenzyme A; DG(24:0/18:3(6Z,9Z,12Z)/0:0); Dihydroxyacetone phosphate; Glycerol 3-phosphate; Hydrogen Ion; LPA(24:0/0:0); NAD; NADH; PA(24:0/18:3(6Z,9Z,12Z)); Phosphate; TG(24:0/18:3(6Z,9Z,12Z)/18:3(9Z,12Z,15Z)); Tetracosanoyl-CoA; Water; alpha-Linolenoyl-CoA; gamma-Linolenoyl-CoA

## References
PMID 18238778, PMID 21873652, PMID 16214399, PMID 8944226, PMID 24549054, PMID 7772607, PMID 14702039, PMID 17974005

Pathway: De Novo Triacylglycerol Biosynthesis TG(24:0/18:3(6Z,9Z,12Z)/18:3(9Z,12Z,15Z)) (SMP0020423, PW021298)